Valine, leucine and isoleucine degradation in an organism or community that the file does not name
Subsystem of GCF_012271835.1 (pascalaldo/bigg_models_data), a genome-scale metabolic model of an organism or community that the file does not name. It holds 3 reactions and 3 genes.
The model file names no subsystems; reactions are grouped by the subsystem or pathway that their identifiers have in BiGG, VMH, KEGG or MetaCyc, so a group may be only a fragment of its pathway.

reaction | equation | compartment | EC | gene rule | PMID
ECOAH9ir: 2 Methylprop 2 enoyl CoA  2 Methylbut 2 enoyl CoA | Trans-2-Methylbut-2-enoyl-CoA + H2O → (S)-3-Hydroxy-2-methylbutyryl-CoA | cytosol | 4.2.1.17 | CLOINNGCF_012271835_12020 | -
HACD9: 3 hydroxyacyl CoA dehydrogenase  2 Methylacetoacetyl CoA | (S)-3-Hydroxy-2-methylbutyryl-CoA + NAD+ ⇌ 2-Methyl-3-acetoacetyl-CoA + H+ + NADH | cytosol | 1.1.1.178, 1.1.1.35 | CLOINNGCF_012271835_14475 | -
MACCOAT: 2-Methylacetyl-CoA thiolase | 2-Methyl-3-acetoacetyl-CoA + CoA → Acetyl-CoA + Propanoyl-CoA | cytosol | 2.3.1.16, 2.3.1.9 | CLOINNGCF_012271835_12045 | -